Path2Models BMID000000140439: One carbon pool by folate
Organism: Weeksella virosa (strain ATCC 43766 / DSM 16922 / JCM 21250 / NBRC 16016 / NCTC 11634 / CL345/78)
26 reactions and 17 genes.
The model assigns no subsystems; reactions are grouped by the KEGG pathway of their KEGG reaction, so a group may be only a fragment of its pathway. Arrows are two-way because the pipeline did not curate directions.

- (6R)-5,10-methylenetetrahydrofolate + dUMP ⇌ dTMP + dihydrofolate(2-) in the intracellular. 5,10-Methylenetetrahydrofolate:dUMP C-methyltransferase (EC 2.1.1.45), encoded by Weevi_1246 or MetaCyc_GHXX_94_MONOMER or MetaCyc_GHXX_1288_MONOMER. KEGG R02101.
- H(+) + NADH(2-) + dihydrofolate(2-) ⇌ (6S)-5,6,7,8-tetrahydrofolate + NAD(+) in the intracellular. 5,6,7,8-tetrahydrofolate:NAD+ oxidoreductase (EC 1.5.1.3), encoded by Weevi_0641. KEGG R00936.
- H(+) + NADH(2-) + folate ⇌ dihydrofolate(2-) + NAD(+) in the intracellular. dihydrofolate:NAD+ oxidoreductase (EC 1.5.1.3), encoded by Weevi_0641. KEGG R02235.
- H(+) + dihydrofolate(2-) + NADPH ⇌ NADP(+) + (6S)-5,6,7,8-tetrahydrofolate in the intracellular. 5,6,7,8-tetrahydrofolate:NADP+ oxidoreductase (EC 1.5.1.3), encoded by Weevi_0641 or MetaCyc_GHXX_654_MONOMER. KEGG R00939.
- H(+) + NADPH + folate ⇌ dihydrofolate(2-) + NADP(+) in the intracellular. dihydrofolate:NADP+ oxidoreductase (EC 1.5.1.3), encoded by Weevi_0641. KEGG R02236.
- (6R)-5,10-methylenetetrahydrofolate + NADP(+) ⇌ (6R)-5,10-methenyltetrahydrofolate + NADPH in the intracellular. 5,10-methylenetetrahydrofolate:NADP+ oxidoreductase (EC 1.5.1.5), encoded by Weevi_1060 or MetaCyc_GHXX_1097_MONOMER. KEGG R01220.
- H2O + N(1)-(5-phospho-D-ribosyl)glycinamide(1-) + (6R)-5,10-methenyltetrahydrofolate ⇌ 2 H(+) + N(2)-formyl-N(1)-(5-phospho-D-ribosyl)glycinamide(2-) + (6S)-5,6,7,8-tetrahydrofolate in the intracellular. R04326 (EC 2.1.2.2), encoded by Weevi_1534. KEGG R04326.
- H(+) + N(2)-formyl-N(1)-(5-phospho-D-ribosyl)glycinamide(2-) + (6S)-5,6,7,8-tetrahydrofolate ⇌ 10-formyltetrahydrofolate(2-) + N(1)-(5-phospho-D-ribosyl)glycinamide(1-) in the intracellular. 10-Formyltetrahydrofolate:5'-phosphoribosylglycinamide formyltransferase (EC 2.1.2.2), encoded by Weevi_1534 or Weevi_1535 or MetaCyc_GHXX_1593_MONOMER. KEGG R04325.
- 10-formyltetrahydrofolate(2-) + 5-amino-1-(5-phospho-D-ribosyl)imidazole-4-carboxamide(2-) ⇌ 5-formamido-1-(5-phospho-D-ribosyl)imidazole-4-carboxamide(2-) + (6S)-5,6,7,8-tetrahydrofolate in the intracellular. 10-Formyltetrahydrofolate:5'-phosphoribosyl-5-amino-4-imidazolecarboxamide formyltransferase (EC 2.1.2.3), encoded by Weevi_1535 or Weevi_1534 or MetaCyc_GHXX_1594_MONOMER. KEGG R04560.
- (6R)-5,10-methylenetetrahydrofolate + H2O + glycine ⇌ L-serine + (6S)-5,6,7,8-tetrahydrofolate in the intracellular. 5,10-Methylenetetrahydrofolate:glycine hydroxymethyltransferase (EC 2.1.2.1), encoded by Weevi_1303 or Weevi_0527 or MetaCyc_GHXX_1350_MONOMER. KEGG R00945.
- NH4(+) + dihydrolipoylprotein + (6R)-5,10-methylenetetrahydrofolate ⇌ (6S)-5,6,7,8-tetrahydrofolate + S(8)-aminomethyldihydrolipoylprotein in the intracellular. S-aminomethyldihydrolipoylprotein:(6S)-tetrahydrofolate aminomethyltransferase (ammonia-forming) (EC 2.1.2.10), encoded by Weevi_0527 or Weevi_1303. KEGG R04125.
- (6S)-5,6,7,8-tetrahydrofolate + N-formylmethionyl-tRNA(fMet) ⇌ 10-formyltetrahydrofolate(2-) + Met-tRNA(Met) in the intracellular. 10-Formyltetrahydrofolate:L-methionyl-tRNA N-formyltransferase (EC 2.1.2.9), encoded by Weevi_1649. KEGG R03940.
- H2O + (6R)-5,10-methenyltetrahydrofolate ⇌ H(+) + 10-formyltetrahydrofolate(2-) in the intracellular. 5,10-Methenyltetrahydrofolate 5-hydrolase (decyclizing) (EC 3.5.4.9, 6.3.4.3), encoded by Weevi_1060 or MetaCyc_GHXX_1097_MONOMER. KEGG R01655.
- ATP + formate + (6S)-5,6,7,8-tetrahydrofolate ⇌ 10-formyltetrahydrofolate(2-) + ADP + phosphate in the intracellular. Formate:tetrahydrofolate ligase (ADP-forming) (EC 3.5.4.9, 6.3.4.3), encoded by Weevi_1534 or Weevi_1535 or MetaCyc_GHXX_1097_MONOMER. KEGG R00943.
- H2O + 10-formyltetrahydrofolate(2-) ⇌ H(+) + formate + (6S)-5,6,7,8-tetrahydrofolate in the intracellular. 10-Formyltetrahydrofolate amidohydrolase (EC 3.5.1.10), no gene assigned. KEGG R00944.
- 2 H(+) + 2 NADH(2-) + folate ⇌ (6S)-5,6,7,8-tetrahydrofolate + 2 NAD(+) in the intracellular. 5,6,7,8-tetrahydrofolate:NAD+ oxidoreductase (EC 1.5.1.3), encoded by Weevi_0641. KEGG R00937.
- (6R)-5,10-methylenetetrahydrofolate + NAD(+) ⇌ NADH(2-) + (6R)-5,10-methenyltetrahydrofolate in the intracellular. 5,10-methylenetetrahydrofolate:NAD+ oxidoreductase (EC 1.5.1.15, 1.5.1.5), encoded by Weevi_1060 or MetaCyc_GHXX_1097_MONOMER. KEGG R01218.
- H(+) + ATP + 5-Formyltetrahydrofolate ⇌ H(+) + (6R)-5,10-methenyltetrahydrofolate + ADP + phosphate in the intracellular. 5-Formyltetrahydrofolate cyclo-ligase (ADP-forming) (EC 6.3.3.2), encoded by Weevi_0902. KEGG R02301.
- H2O + (6R)-5,10-methenyltetrahydrofolate ⇌ H(+) + 5-Formyltetrahydrofolate in the intracellular. S-Aminomethyldihydrolipoylprotein:(6S)-tetrahydrofolate aminomethyltransferase (ammonia-forming) (EC 2.1.2.10), encoded by Weevi_0527. KEGG R02300.
- H(+) + NADH(2-) + (6R)-5,10-methylenetetrahydrofolate ⇌ 5-methyltetrahydrofolate(2-) + NAD(+) in the intracellular. 5-methyltetrahydrofolate:NAD+ oxidoreductase (EC 1.5.1.20), no gene assigned. KEGG R07168.
- 2 H(+) + 2 reduced ferredoxin + (6R)-5,10-methylenetetrahydrofolate ⇌ 2 oxidized ferredoxin + 5-methyltetrahydrofolate(2-) in the intracellular. 5-methyltetrahydrofolate:ferredoxin oxidoreductase (EC 1.5.7.1), no gene assigned. KEGG R01217.
- H(+) + 5-methyltetrahydrofolate(2-) + dimethyl sulfide ⇌ trimethylsulfonium + (6S)-5,6,7,8-tetrahydrofolate in the intracellular. Trimethylsulfonium:tetrahydrofolate N-methyltransferase (EC 2.1.1.19), no gene assigned. KEGG R02573.
- 2 H(+) + 2 NADPH + folate ⇌ 2 NADP(+) + (6S)-5,6,7,8-tetrahydrofolate in the intracellular. 5,6,7,8-tetrahydrofolate:NADP+ oxidoreductase (EC 1.5.1.3), encoded by Weevi_0641. KEGG R00940.
- L-glutamate + 5-formimidoyltetrahydrofolate(2-) ⇌ N-formimidoyl-L-glutamate(1-) + (6S)-5,6,7,8-tetrahydrofolate in the intracellular. 5-Formiminotetrahydrofolate:L-glutamate N-formiminotransferase (EC 2.1.2.5, 4.3.1.4), encoded by Weevi_1124. KEGG R02287.
- D-alanine zwitterion + (6R)-5,10-methylenetetrahydrofolate + H2O ⇌ 2-methylserine zwitterion + (6S)-5,6,7,8-tetrahydrofolate in the intracellular. 5,10-Methylenetetrahydrofolate:D-alanine 2-hydroxymethyltransferase (EC 2.1.2.7), encoded by Weevi_0527 or Weevi_1303. KEGG R01225.
- L-methionine zwitterion + (6S)-5,6,7,8-tetrahydrofolate ⇌ homocysteine zwitterion + 5-methyltetrahydrofolate(2-) in the intracellular. 5-Methyltetrahydrofolate:L-homocysteine S-methyltransferase (EC 2.1.1.13, 2.1.1.14), no gene assigned. KEGG R00946.